BiGG (Jingyi-Cai/OptME): Cofactor biosynthesis: Folate biosynthesis
Organism: an organism or community that the file does not name
6 reactions.
The model file names no subsystems; reactions are grouped by the subsystem or pathway that their identifiers have in BiGG, VMH, KEGG or MetaCyc, so a group may be only a fragment of its pathway.

reaction | equation | compartment | EC | gene rule | PMID
MTHFR3_1: 5, 10 methylenetetrahydrofolate reductase NADPH | H+ + 5,10-Methylenetetrahydrofolate + NADPH → 5-Methyltetrahydrofolate + NADP+ | cytosol | 1.5.1.20 | - | -
MTHF3ES_c: 5-methyltetrahydropteroyltri-l-glutamate synthase | 5-Methyltetrahydrofolate + 2 ATP + 2 L-Glutamate → 2 ADP + 2 H+ + 5 Methyltetrahydropteroyltri L glutamate C25H36N8O12 + 2 Phosphate | cytosol | - | - | -
THBPOX_m: 5,6,7,8-tetrahydrobiopterin:NADP+ oxidoreductase | 6,7-Dihydrobiopterin + H+ + NADPH ⇌ NADP+ + Tetrahydrobiopterin | mitochondrion | - | - | -
HMDHPS_c: 6-hydroxymethyl-7,8-dihydropterin synthase | 2-Amino-4-hydroxy-6-(erythro-1,2,3-trihydroxypropyl)dihydropteridine triphosphate + H2O → 6-hydroxymethyl dihydropterin + Acetate + H+ + Inorganic triphosphate | cytosol | - | - | -
GCALDDy: Glycolaldehyde dehydrogenase (NADPH utilizing) | Glycolaldehyde + H2O + NADP+ → Glycolate + 2 H+ + NADPH | cytosol | - | - | -
THBTGT: UDP-glucose:tetrahydrobiopterin glucosyltransferase | Tetrahydrobiopterin + UDPglucose → 1-O-(L-erythro-biopterin-2-yl)-a-glucose + H+ + UDP | cytosol | - | - | -